One subsystem of SRR9206395.asm1 (Gibbons-Lab/2021_microbiome_course_data), a genome-scale metabolic model of an organism or community that the file does not name: 18 reactions and 16 genes.
The model file names no subsystems; reactions are grouped by the subsystem or pathway that their identifiers have in BiGG, VMH, KEGG or MetaCyc, so a group may be only a fragment of its pathway.

1. N-Formyl-L-glutamate amidohydrolase, EC 3.5.1.68
   N-Formyl-L-glutamate + H2O → Formate + L-Glutamate + H+  (cytosol)

2. Histidinol-phosphate transaminase, EC 2.6.1.9
   L-Glutamate + 3-(Imidazol-4-yl)-2-oxopropyl phosphate → 2-Oxoglutarate + L-Histidinol phosphate  (cytosol)
   Genes: k141_19_78 or k141_34_233

3. Histidinol-phosphatase, EC 3.1.3.15
   H2O + L-Histidinol phosphate → L-Histidinol + Phosphate  (cytosol)
   Genes: k141_34_232 or k141_4_56

4. Histidinol dehydrogenase, cytosol, EC 1.1.1.23
   H2O + L-Histidinol + 2 NAD+ → 3 H+ + L-Histidine + 2 NADH  (cytosol)
   Genes: k141_34_234

5. Histidase r, EC 4.3.1.3
   L-Histidine → Ammonium + Urocanate  (cytosol)
   Genes: k141_45_195

6. Urocanase, EC 4.2.1.49
   H2O + Urocanate → 4-Imidazolone-5-propanoate  (cytosol)
   Genes: k141_45_191

7. Imidazolonepropionase, EC 3.5.2.7
   4-Imidazolone-5-propanoate + H2O → N-Formimidoyl-L-glutamate  (cytosol)
   Genes: k141_45_193

8. Formimidoyltransferase cyclodeaminase, EC 2.1.2.5, 4.3.1.4
   N-Formimidoyl-L-glutamate + 5,6,7,8-Tetrahydrofolate → 5-Formiminotetrahydrofolate + L-Glutamate  (cytosol)
   Genes: k141_45_192

9. Histidinol dehydrogenase, EC 1.1.1.23
   H2O + L-Histidinol + 2 NAD+ → 3 H+ + L-Histidine + 2 NADH  (cytosol)
   Genes: k141_34_234

10. Histidinol dehydrogenase step (Histidinal forming)
   L-Histidinol + NAD+ ⇌ H+ + L-histidinal + NADH  (cytosol)
   Genes: k141_34_234

11. Histidinol dehydrogenase (histidine forming)
   H2O + L-histidinal + NAD+ → 2 H+ + L-Histidine + NADH  (cytosol)
   Genes: k141_34_234

12. Phosphoribosylpyrophosphate synthetase, EC 2.7.6.1
   ATP + Alpha-D-Ribose 5-phosphate ⇌ AMP + H+ + 5-Phospho-alpha-D-ribose 1-diphosphate  (cytosol)
   Genes: k141_39_384

13. ATP phosphoribosyltransferase, EC 2.4.2.17
   ATP + 5-Phospho-alpha-D-ribose 1-diphosphate → Diphosphate + 1-(5-Phosphoribosyl)-ATP  (cytosol)
   Genes: k141_34_235

14. Phosphoribosyl-ATP pyrophosphatase, EC 3.6.1.31
   H2O + 1-(5-Phosphoribosyl)-ATP → H+ + Diphosphate + 1-(5-Phosphoribosyl)-AMP  (cytosol)
   Genes: k141_33_90 or k141_34_110 or k141_34_234

15. Phosphoribosyl-AMP cyclohydrolase, EC 3.5.4.19
   H2O + 1-(5-Phosphoribosyl)-AMP → 1-(5-Phosphoribosyl)-5-[(5-phosphoribosylamino)methylideneamino]imidazole-4-carboxamide  (cytosol)
   Genes: k141_34_110 or k141_34_234

16. 1-(5-phosphoribosyl)-5-[(5-phosphoribosylamino)methylideneamino)imidazole-4-carboxamide isomerase, EC 5.3.1.16
   1-(5-Phosphoribosyl)-5-[(5-phosphoribosylamino)methylideneamino]imidazole-4-carboxamide ⇌ 5-[(5-phospho-1-deoxyribulos-1-ylamino)methylideneamino]-1-(5-phosphoribosyl)imidazole-4-carboxamide  (cytosol)
   Genes: k141_34_111 or k141_34_112

17. Imidazole-glycerol-3-phosphate synthase, EC 2.4.2.-, 4.1.3.-
   L-Glutamine + 5-[(5-phospho-1-deoxyribulos-1-ylamino)methylideneamino]-1-(5-phosphoribosyl)imidazole-4-carboxamide → 5-Amino-1-(5-Phospho-D-ribosyl)imidazole-4-carboxamide + D-erythro-1-(Imidazol-4-yl)glycerol 3-phosphate + L-Glutamate + H+  (cytosol)
   Genes: k141_34_111 or k141_34_113 or (k141_34_111 and k141_34_113)

18. Imidazoleglycerol-phosphate dehydratase, EC 4.2.1.19
   D-erythro-1-(Imidazol-4-yl)glycerol 3-phosphate → H2O + 3-(Imidazol-4-yl)-2-oxopropyl phosphate  (cytosol)
   Genes: k141_34_232

Genes: k141_34_235, k141_45_192, k141_34_234, k141_45_195, k141_34_232, k141_4_56, k141_19_78, k141_34_233, k141_34_111, k141_34_113, k141_45_193, k141_34_110, k141_33_90, k141_34_112, k141_39_384, k141_45_191

Subsystem: Histidine metabolism